A KEGG organism pathway
Organism: Halorubrum ezzemoulense (Prokaryotes > Archaea > Methanobacteriota > Halorubrum)
Genes are placed on KEGG's reference pathway by orthology. The organism may not use every step.

[Reaction sequence 1]
Step 1: D-Glucose 1-phosphate => dTDP-glucose. dTTP + D-Glucose 1-phosphate <=> Diphosphate + dTDP-glucose (R02328, EC 2.7.7.24). Catalysed by glucose-1-phosphate thymidylyltransferase: EO776_01715, EO776_06805, EO776_06985, EO776_14095, EO776_14120; UDP-N-acetylglucosamine diphosphorylase / glucose-1-phosphate thymidylyltransferase / UDP-N-acetylgalactosamine diphosphorylase / glucosamine-1-phosphate N-acetyltransferase / galactosamine-1-phosphate N-acetyltransferase: EO776_06835.
Step 2: dTDP-glucose => dTDP-4-oxo-6-deoxy-D-glucose. dTDP-glucose <=> dTDP-4-oxo-6-deoxy-D-glucose + H2O (R06513, EC 4.2.1.46). Catalysed by dTDP-glucose 4,6-dehydratase: rfbB (EO776_14105).
Step 3: dTDP-4-oxo-6-deoxy-D-glucose <=> dTDP-4-dehydro-beta-L-rhamnose (R06514, EC 5.1.3.13). Catalysed by dTDP-4-dehydrorhamnose 3,5-epimerase: EO776_14125.
Step 4: dTDP-4-dehydro-beta-L-rhamnose => dTDP-L-rhamnose. dTDP-L-rhamnose + NADP+ <=> dTDP-4-dehydro-beta-L-rhamnose + NADPH + H+ (R02777, EC 1.1.1.133). Catalysed by dTDP-4-dehydrorhamnose reductase: rfbD (EO776_14110).

[Reaction sequence 2]
Step 1: D-Fructose 6-phosphate => D-Glucosamine 6-phosphate. L-Glutamine + D-Fructose 6-phosphate <=> L-Glutamate + D-Glucosamine 6-phosphate (R00768, EC 2.6.1.16). Catalysed by glutamine---fructose-6-phosphate transaminase (isomerizing): glmS (EO776_06800).
Step 2: D-Glucosamine 6-phosphate => alpha-D-Glucosamine 1-phosphate. alpha-D-Glucosamine 1-phosphate <=> D-Glucosamine 6-phosphate (R02060, EC 5.4.2.10). Catalysed by phosphoglucosamine mutase: glmM (EO776_06840).
Step 3: alpha-D-Glucosamine 1-phosphate => N-Acetyl-alpha-D-glucosamine 1-phosphate. Acetyl-CoA + alpha-D-Glucosamine 1-phosphate <=> CoA + N-Acetyl-alpha-D-glucosamine 1-phosphate (R05332, EC 2.3.1.157). Catalysed by UDP-N-acetylglucosamine diphosphorylase / glucose-1-phosphate thymidylyltransferase / UDP-N-acetylgalactosamine diphosphorylase / glucosamine-1-phosphate N-acetyltransferase / galactosamine-1-phosphate N-acetyltransferase: EO776_06835.
Step 4: N-Acetyl-alpha-D-glucosamine 1-phosphate => UDP-N-acetyl-alpha-D-glucosamine. UTP + N-Acetyl-alpha-D-glucosamine 1-phosphate <=> Diphosphate + UDP-N-acetyl-alpha-D-glucosamine (R00416, EC 2.7.7.23). Catalysed by UDP-N-acetylglucosamine diphosphorylase / glucose-1-phosphate thymidylyltransferase / UDP-N-acetylgalactosamine diphosphorylase / glucosamine-1-phosphate N-acetyltransferase / galactosamine-1-phosphate N-acetyltransferase: EO776_06835.

[Reaction sequence 3 (genes listed for only part of it)]
Step 1: D-Fructose 6-phosphate => D-Glucosamine 6-phosphate. Reaction R00768 (glmS), as in step 1 of reaction sequence 2.
Step 2: D-Glucosamine 6-phosphate <=> D-Galactosamine 6-phosphate. Reaction R12220. No gene is listed for this step.
Step 3: D-Galactosamine 6-phosphate => alpha-D-Galactosamine 1-phosphate. Reaction R12221. No gene is listed for this step.
Step 4: alpha-D-Galactosamine 1-phosphate => N-Acetyl-alpha-D-galactosamine 1-phosphate. Acetyl-CoA + alpha-D-Galactosamine 1-phosphate <=> CoA + N-Acetyl-alpha-D-galactosamine 1-phosphate (R12242, EC 2.3.1.276). Catalysed by UDP-N-acetylglucosamine diphosphorylase / glucose-1-phosphate thymidylyltransferase / UDP-N-acetylgalactosamine diphosphorylase / glucosamine-1-phosphate N-acetyltransferase / galactosamine-1-phosphate N-acetyltransferase: EO776_06835.
Step 5: N-Acetyl-alpha-D-galactosamine 1-phosphate => UDP-N-acetyl-D-galactosamine. UTP + N-Acetyl-alpha-D-galactosamine 1-phosphate <=> Diphosphate + UDP-N-acetyl-D-galactosamine (R10183, EC 2.7.7.83). Catalysed by UDP-N-acetylglucosamine diphosphorylase / glucose-1-phosphate thymidylyltransferase / UDP-N-acetylgalactosamine diphosphorylase / glucosamine-1-phosphate N-acetyltransferase / galactosamine-1-phosphate N-acetyltransferase: EO776_06835.

[Reaction sequence 4 (genes listed for only part of it)]
Step 1: alpha-D-Glucose => alpha-D-Glucose 6-phosphate. ATP + alpha-D-Glucose <=> ADP + alpha-D-Glucose 6-phosphate (R01786, EC 2.7.1.2). Catalysed by glucokinase: EO776_00225.
Step 2: alpha-D-Glucose 6-phosphate => D-Glucose 1-phosphate. D-Glucose 1-phosphate <=> alpha-D-Glucose 6-phosphate (R00959, EC 5.4.2.2). Catalysed by phosphomannomutase / phosphoglucomutase: glmM (EO776_12645).
Step 3: D-Glucose 1-phosphate => UDP-glucose. Reaction R00289. No gene is listed for this step.

[Further reactions]
  D-Mannose 6-phosphate <=> D-Mannose 1-phosphate (R01818, EC 5.4.2.8). Catalysed by phosphomannomutase / phosphoglucomutase: glmM.
  UDP-glucose => UDP-glucuronate. UDP-glucose + H2O + 2 NAD+ <=> UDP-glucuronate + 2 NADH + 2 H+ (R00286, EC 1.1.1.22). Catalysed by UDPglucose 6-dehydrogenase: EO776_01680.
  GDP-4-dehydro-6-deoxy-D-mannose => GDP-L-fucose. GDP-L-fucose + NADP+ <=> GDP-4-dehydro-6-deoxy-D-mannose + NADPH + H+ (R05692, EC 1.1.1.271). Catalysed by GDP-L-fucose synthase: EO776_01970.
  UDP-glucose <=> UDP-alpha-D-galactose (R00291, EC 5.1.3.2). Catalysed by UDP-glucose 4-epimerase: EO776_00885, EO776_02260, EO776_06775, EO776_06780, EO776_06880, EO776_14065.
  alpha-D-Glucose 6-phosphate <=> D-Fructose 6-phosphate (R13199, EC 5.3.1.9). Catalysed by glucose-6-phosphate isomerase: EO776_10260.
  D-Fructose => D-Fructose 6-phosphate. ATP + D-Fructose <=> ADP + D-Fructose 6-phosphate (R00760, EC 2.7.1.4). Catalysed by fructokinase: EO776_06620, EO776_12380.

This pathway is Biosynthesis of nucleotide sugars - Halorubrum ezzemoulense.
KEGG pathway hezz01250
Class: Pathway map

[Modules complete in this genome]
  dTDP-L-Rha biosynthesis, Glc-1P => dTDP-L-Rha (M00793)
  UDP-GlcNAc biosynthesis, prokaryotes, Fru-6P => UDP-GlcNAc (M00909)
